iMM904SL (BioSystemsUM/MEWpy): Pyruvate metabolism
Organism: Saccharomyces cerevisiae S288C
19 reactions and 26 genes.
The model file names no subsystems; reactions are grouped by the subsystem or pathway that their identifiers have in BiGG, VMH, KEGG or MetaCyc, so a group may be only a fragment of its pathway.

- NAD+ + Dihydrolipoamide <-> H + Lipoamide + Nicotinamide adenine dinucleotide reduced in the mitochondrion. Glycine cleavage complex  lipoamide   mitochondrial (EC 1.8.1.4), encoded by ((GCV1 and GCV2) and GCV3) and LPD1.
- Acetyl CoA + H2O + 2 Oxoglutarate -> CoA + H + 2 Hydroxybutane 1 2 4 tricarboxylate in the nucleus. Homocitrate synthase (EC 4.1.3.21), encoded by LYS21 or LYS20.
- Acetaldehyde + H + Nicotinamide adenine dinucleotide reduced -> NAD+ + Ethanol in the mitochondrion. Alcohol dehydrogenase  reverse rxn  acetaldehyde   ethanol   mitochondrial (EC 1.1.1.1), encoded by ADH3.
- NAD+ + L Malate -> CO2 + Pyruvate + Nicotinamide adenine dinucleotide reduced in the mitochondrion. Malic enzyme  NAD   mitochondrial (EC 1.1.1.38), encoded by MAE1.
- 2 Oxoglutarate + L Alanine <-> L Glutamate + Pyruvate in the mitochondrion. L alanine transaminase  mitochondrial (EC 2.6.1.2), encoded by ALT1.
- NADP+ + L Malate -> CO2 + Pyruvate + Nicotinamide adenine dinucleotide phosphate reduced in the mitochondrion. Malic enzyme  NADP   mitochondrial (EC 1.1.1.40), encoded by MAE1.
- H2O + R S Lactoylglutathione -> H + D Lactate + Reduced glutathione in the mitochondrion. Hydroxyacylglutathione hydrolase  mitochondrial (EC 3.1.2.6), encoded by GLO4.
- 2 Ferricytochrome c + D Lactate -> Pyruvate + 2 Ferrocytochrome c in the mitochondrion. D lactate dehydrogenase  mitochondrial (EC 1.1.2.4), encoded by (CYC1 and DLD2) or (CYC7 and DLD2).
- 2 Ferricytochrome c [mitochondrion] + L Lactate [cytoplasm] -> 2 Ferrocytochrome c [mitochondrion] + Pyruvate [cytoplasm]. L Lactate dehydrogenase  cytosolicmitochondrial (EC 1.1.2.3), encoded by (CYB2 and CYC7) or (CYB2 and CYC1).
- H + Acetaldehyde + Pyruvate -> R Acetoin + CO2 in the cytoplasm. Pyruvate decarboxylase  acetoin forming (EC 4.1.1.1), encoded by (PDC1 or PDC6) or PDC5.
- H + Pyruvate -> CO2 + Acetaldehyde in the cytoplasm. Pyruvate decarboxylase (EC 4.1.1.1), encoded by (PDC6 or PDC5) or PDC1.
- Nicotinamide adenine dinucleotide reduced + H + Acetaldehyde -> Ethanol + NAD+ in the cytoplasm. Alcohol dehydrogenase  reverse rxn  acetaldehyde   ethanol (EC 1.1.1.1), encoded by (ADH1 or ADH4) or ADH5.
- Ethanol + NAD+ <-> Nicotinamide adenine dinucleotide reduced + H + Acetaldehyde in the cytoplasm. Alcohol dehydrogenase (ethanol) (EC 1.1.1.1), encoded by SFA1.
- Acetate + ATP + CoA -> AMP + Diphosphate + Acetyl CoA in the cytoplasm. Acetyl-CoA synthetase (EC 6.2.1.1), encoded by ACS2.
- Acetaldehyde + H2O + NADP+ -> 2 H + Acetate + Nicotinamide adenine dinucleotide phosphate reduced in the mitochondrion. Aldehyde dehydrogenase  acetylaldehyde  NADP   mitochondrial (EC 1.2.1.4), encoded by ALD5 or ALD4.
- CoA + ATP + Acetate -> Acetyl CoA + AMP + Diphosphate in the mitochondrion. Acetyl CoA synthetase (EC 6.2.1.1), encoded by ACS1.
- H2O + Acetyl CoA + 2 Oxoglutarate -> CoA + H + 2 Hydroxybutane 1 2 4 tricarboxylate in the mitochondrion. Homocitrate synthase (EC 4.1.3.21), no gene assigned.
- H2O + Acetyl CoA -> CoA + H + Acetate in the mitochondrion. Acetyl CoA hydrolase  mitochondrial  irreversible (EC 3.1.2.1), encoded by ACH1.
- CoA + ATP + Acetate -> Diphosphate + Acetyl CoA + AMP in the peroxisome. Acetyl CoA synthetase (EC 6.2.1.1), encoded by ACS1.

Genes: GCV1, GCV2, GCV3, LPD1, CYC1, DLD2, CYC7, LYS21, LYS20, ADH3, MAE1, ACH1, GLO4, ADH1, ADH4, ADH5, ALT1, CYB2, ACS2, SFA1, ALD5, ALD4, ACS1, PDC1, PDC6, PDC5